Nitrogen metabolism in Blautia obeum ATCC 29174
Subsystem of EMBL GEMs Blautia obeum ATCC 29174, a genome-scale metabolic model of Blautia obeum ATCC 29174. It holds 4 reactions and 2 genes.
The model file names no subsystems; reactions are grouped by the subsystem or pathway that their identifiers have in BiGG, VMH, KEGG or MetaCyc, so a group may be only a fragment of its pathway.

- ATP + CO2 + Ammonium <-> ADP + Carbamoyl phosphate + 2 H+ in the cytosol. Carbamate kinase (EC 2.7.2.2), encoded by arcC [WP_005422432_1].
- CO2 + 5,10-Methylenetetrahydrofolate + NADH + Ammonium -> Glycine + NAD+ + 5,6,7,8-Tetrahydrofolate in the cytosol. GLYCL 2 (EC 2.1.2.10), encoded by NQ503_RS05270 [WP_005426712_1].
- Ubiquinol-8 [cytosol] + Nitrate [periplasm] -> Ubiquinone-8 [cytosol] + H2O [periplasm] + Nitrite [periplasm]. Nitrate reductase (Ubiquinol-8), no gene assigned.
- 3 Ubiquinol-8 [cytosol] + 2 H+ [periplasm] + Nitrite [periplasm] -> 3 Ubiquinone-8 [cytosol] + 2 H2O [periplasm] + Ammonium [periplasm]. Nitrite Reductase (Ubiquinole-8, periplasm), no gene assigned.